Path2Models BMID000000142545: Peptidoglycan biosynthesis
Organism: Streptococcus pneumoniae serotype 3 (strain OXC141)
17 reactions and 15 genes.
The model assigns no subsystems; reactions are grouped by the KEGG pathway of their KEGG reaction, so a group may be only a fragment of its pathway. Arrows are two-way because the pipeline did not curate directions.

1. UDP-N-acetylmuramoyl-L-alanyl-D-glutamyl-meso-2,6-diaminoheptanedioate:D-alanyl-D-alanine ligase(ADP-forming), EC 6.3.2.10, 6.3.2.15
   H(+) + UDP-N-acetylmuramoyl-L-alanyl-D-glutamyl-6-carboxy-L-lysyl-D-alanyl-D-alanine + ADP + phosphate <=> UDP-N-acetylmuramoyl-L-alanyl-D-gamma-glutamyl-meso-2,6-diaminoheptanedioate(4-) + ATP + D-alanyl-D-alanine  (intracellular)
   Genes: SPNOXC_14670

2. D-alanine:D-alanine ligase (ADP-forming), EC 6.3.2.4
   H(+) + D-alanyl-D-alanine + ADP + phosphate <=> 2 D-alanine zwitterion + ATP  (intracellular)
   Genes: SPNOXC_09560 or SPNOXC_14680

3. UDP-N-acetylmuramoyl-L-alanyl-D-glutamyl-L-lysine:alanyl-D-alanine ligase (ADP-forming), EC 6.3.2.10
   H(+) + ADP + UDP-N-acetyl-alpha-D-muramoyl-L-alanyl-gamma-D-glutamyl-L-lysyl-D-alanyl-D-alanine + phosphate <=> ATP + D-alanyl-D-alanine + UDP-N-acetylmuramoyl-L-alanyl-D-gamma-glutamyl-L-lysine(3-)  (intracellular)
   Genes: SPNOXC_14670

4. UDP-N-acetylmuramoyl-L-alanyl-D-glutamate:L-lysine gamma-ligase (ADP-forming), EC 6.3.2.7
   H(+) + ADP + UDP-N-acetylmuramoyl-L-alanyl-D-gamma-glutamyl-L-lysine(3-) + phosphate <=> ATP + L-lysinium(1+) + UDP-N-acetylmuramoyl-L-alanyl-D-glutamate(4-)  (intracellular)
   Genes: SPNOXC_13410

5. UDP-N-acetylmuramoyl-L-alanyl-D-glutamate:(L)-meso-2,6-diaminoheptanedioate gamma-ligase (ADP-forming), EC 6.3.2.13
   H(+) + UDP-N-acetylmuramoyl-L-alanyl-D-gamma-glutamyl-meso-2,6-diaminoheptanedioate(4-) + ADP + phosphate <=> ATP + meso-2,6-diaminopimelic acid dizwitterion + UDP-N-acetylmuramoyl-L-alanyl-D-glutamate(4-)  (intracellular)
   Genes: SPNOXC_13950

6. UDP-N-acetylmuramoyl-L-alanine:D-glutamate ligase(ADP-forming), EC 6.3.2.9
   H(+) + ADP + phosphate + UDP-N-acetylmuramoyl-L-alanyl-D-glutamate(4-) <=> UDP-N-acetylmuramoyl-L-alaninate(3-) + ATP + D-glutamate  (intracellular)
   Genes: SPNOXC_06310

7. UDP-N-acetylmuramate:L-alanine ligase (ADP-forming), EC 6.3.2.8
   H(+) + UDP-N-acetylmuramoyl-L-alaninate(3-) + ADP + phosphate <=> ATP + L-alanine zwitterion + UDP-N-acetyl-alpha-D-muramate  (intracellular)
   Genes: SPNOXC_13330

8. UDP-N-acetylmuramate:NADP+ oxidoreductase, EC 1.1.1.158
   H(+) + NADH(2-) + UDP-N-acetyl-3-O-(1-carboxylatovinyl)-alpha-D-glucosamine <=> UDP-N-acetyl-alpha-D-muramate + NAD(+)  (intracellular)
   Genes: SPNOXC_12220

9. UDP-N-acetylmuramate:NADP+ oxidoreductase, EC 1.1.1.158
   H(+) + UDP-N-acetyl-3-O-(1-carboxylatovinyl)-alpha-D-glucosamine + NADPH <=> NADP(+) + UDP-N-acetyl-alpha-D-muramate  (intracellular)
   Genes: SPNOXC_12220

10. undecaprenyl-diphosphate phosphohydrolase, EC 3.6.1.27
   H2O + Undecaprenyl diphosphate <=> H(+) + ditrans,octacis-undecaprenyl phosphate + phosphate  (intracellular)
   Genes: SPNOXC_04410

11. UDPMurAc(oyl-L-Ala-D-gamma-Glu-L-Lys-D-Ala-D-Ala):undecaprenyl-phosphate phospho-N-acetylmuramoyl-pentapeptide-transferase, EC 2.7.8.13
   undecaprenyldiphosphonato-N-acetylmuramoyl-L-alanyl-D-gamma-glutamyl-L-lysyl-D-alanyl-D-alanine + UMP(2-) <=> UDP-N-acetyl-alpha-D-muramoyl-L-alanyl-gamma-D-glutamyl-L-lysyl-D-alanyl-D-alanine + ditrans,octacis-undecaprenyl phosphate  (intracellular)
   Genes: SPNOXC_03460

12. UDP-N-acetylmuramoyl-L-alanyl-gamma-D-glutamyl-meso-2,6-diaminopimeloyl-D-alanyl-D-alanine:undecaprenyl-phosphate phospho-N-acetylmuramoyl-pentapeptide-transferase, EC 2.7.8.13
   UDP-N-acetylmuramoyl-L-alanyl-D-glutamyl-6-carboxy-L-lysyl-D-alanyl-D-alanine + ditrans,octacis-undecaprenyl phosphate <=> N-acetylmuramoyl-L-alanyl-D-glutamyl-meso-2,6-diaminopimelyl-D-alanyl-D-alanine-diphosphoundecaprenol + UMP(2-)  (intracellular)
   Genes: SPNOXC_03460

13. UDP-N-acetyl-D-glucosamine:undecaprenyl-diphospho-N-acetylmuramoyl-L-alanyl-gamma-D-glutamyl-meso-2,6-diaminopimeloyl-D-alanyl-D-alanine 4-beta-N-acetylglucosaminlytransferase, EC 2.4.1.227
   H(+) + N-acetylmuramoyl-L-alanyl-D-glutamyl-meso-2,6-diaminopimelyl-D-alanyl-D-alanine-diphosphoundecaprenyl-N-acetylglucosamine + UDP <=> N-acetylmuramoyl-L-alanyl-D-glutamyl-meso-2,6-diaminopimelyl-D-alanyl-D-alanine-diphosphoundecaprenol + UDP-N-acetyl-alpha-D-glucosamine(2-)  (intracellular)
   Genes: SPNOXC_06320

14. Phosphoenolpyruvate:UDP-N-acetyl-D-glucosamine 1-carboxyvinyl-transferase, EC 2.5.1.7
   UDP-N-acetyl-alpha-D-glucosamine(2-) + phosphoenolpyruvate <=> UDP-N-acetyl-3-O-(1-carboxylatovinyl)-alpha-D-glucosamine + phosphate  (intracellular)
   Genes: SPNOXC_09920 or SPNOXC_17250

15. UDP-N-acetyl-D-glucosamine:N-acetyl-alpha-D-muramyl(oyl-L-Ala-gamma-D-Glu-L-Lys-D-Ala-D-Ala)-diphosphoundecaprenol 4-beta-N-acetylglucosaminlytransferase, EC 2.4.1.227
   H(+) + undecaprenyldiphosphonato-N-acetyl-(N-acetylglucosaminyl)muramoyl-L-alanyl-gamma-D-glutamyl-L-lysyl-D-alanyl-D-alanine + UDP <=> undecaprenyldiphosphonato-N-acetylmuramoyl-L-alanyl-D-gamma-glutamyl-L-lysyl-D-alanyl-D-alanine + UDP-N-acetyl-alpha-D-glucosamine(2-)  (intracellular)
   Genes: SPNOXC_06320

16. L-alanyl-tRNA:undecaprenyl-diphospho-N-acetylmuramoyl-(N-acetylglucosamine)-L-alanyl-gamma-D-glutamyl-L-lysyl-(L-alanyl)-D-alanyl-D-alanine alanyltransferase, EC 2.3.2.-
   Undecaprenyl-diphospho-N-acetylmuramoyl-(N-acetylglucosamine)-L-alanyl-gamma-D-glutamyl-L-lysyl-(L-alanyl-L-alanyl)-D-alanyl-D-alanine + tRNA(Ala) <=> Undecaprenyl-diphospho-N-acetylmuramoyl-(N-acetylglucosamine)-L-alanyl-gamma-D-glutamyl-L-lysyl-(L-alanyl)-D-alanyl-D-alanine + Ala-tRNA(Ala)  (intracellular)
   Genes: SPNOXC_05620

17. L-alanyl-tRNA:undecaprenyl-diphospho-N-acetylmuramoyl-(N-acetylglucosamine)-L-alanyl-gamma-D-glutamyl-L-lysyl-D-alanyl-D-alanine N6-alanyltransferase, EC 2.3.2.10
   undecaprenyldiphosphonato-N-acetyl-(N-acetylglucosaminyl)muramoyl-L-alanyl-gamma-D-glutamyl-L-lysyl-D-alanyl-D-alanine + Ala-tRNA(Ala) <=> Undecaprenyl-diphospho-N-acetylmuramoyl-(N-acetylglucosamine)-L-alanyl-gamma-D-glutamyl-L-lysyl-(L-alanyl)-D-alanyl-D-alanine + tRNA(Ala)  (intracellular)
   Genes: SPNOXC_05610

Genes: SPNOXC_14670, SPNOXC_13950, SPNOXC_13330, SPNOXC_06310, SPNOXC_09560, SPNOXC_14680, SPNOXC_09920, SPNOXC_17250, SPNOXC_12220, SPNOXC_04410, SPNOXC_06320, SPNOXC_03460, SPNOXC_13410, SPNOXC_05620, SPNOXC_05610